Cardiolipin Biosynthesis CL(18:1(9Z)/18:1(9Z)/18:1(11Z)/22:1(13Z)) (SMP0099347, PW100370)

Organism: Drosophila melanogaster
Category: Metabolic

Reactions and transport:
1. NADH + Dihydroxyacetone phosphate + Hydrogen Ion => NAD + Glycerol 3-phosphate; catalyst: Glycerol-3-phosphate dehydrogenase [NAD(+)], cytoplasmic (Gpdh)
2. Oleoyl-CoA + Glycerol 3-phosphate => Coenzyme A + LPA(18:1(9Z)/0:0); catalyst: BcDNA.GH07066 (mino)
3. LPA(18:1(9Z)/0:0) + Oleoyl-CoA => Coenzyme A + PA(18:1(9Z)/18:1(9Z)); catalyst: 1-acyl-sn-glycerol-3-phosphate acyltransferase (Agpat1)
4. Transport: PA(18:1(9Z)/18:1(9Z)) [Mitochondrial Outer Membrane] => PA(18:1(9Z)/18:1(9Z)) [Mitochondrial Inner Membrane]
5. Cytidine triphosphate + PA(18:1(9Z)/18:1(9Z)) => CDP-DG(18:1(9Z)/18:1(9Z)) + Pyrophosphate; catalyst: Phosphatidate cytidylyltransferase (CdsA-RA); EC 2.7.7.41
6. CDP-DG(18:1(9Z)/18:1(9Z)) + Glycerol 3-phosphate => Cytidine monophosphate + PGP(18:1(9Z)/18:1(9Z)); catalyst: CDP-diacylglycerol--glycerol-3-phosphate 3-phosphatidyltransferase (PL D); EC 2.7.8.5
7. Water + PGP(18:1(9Z)/18:1(9Z)) => PG(18:1(9Z)/18:1(9Z)) + Phosphate; catalyst: Phosphatidylglycerophosphatase and protein-tyrosine phosphatase 1 (PTPMT1)
8. PG(18:1(9Z)/18:1(9Z)) + CDP-DG(18:1(11Z)/22:1(13Z)) => Cytidine monophosphate + CL(18:1(9Z)/18:1(9Z)/18:1(11Z)/22:1(13Z)); catalyst: Probable cardiolipin synthase (CMP-forming) (CLS)

Linked pathways:
Glycolysis via Dihydroxyacetone phosphate

Proteins:
Phosphatidate cytidylyltransferase (CdsA-RA, B6IDT4); BcDNA.GH07066 (mino, Q9Y137); 1-acyl-sn-glycerol-3-phosphate acyltransferase (Agpat1, Q9VYJ4); Glycerol-3-phosphate dehydrogenase [NAD(+)], cytoplasmic (Gpdh, Q9VML0); CDP-diacylglycerol--glycerol-3-phosphate 3-phosphatidyltransferase (PL D, Q9VE36); Phosphatidylglycerophosphatase and protein-tyrosine phosphatase 1 (PTPMT1, Q9VCI6); Probable cardiolipin synthase (CMP-forming) (CLS, Q9VBN4)

Metabolites:
CDP-DG(18:1(11Z)/22:1(13Z)); CDP-DG(18:1(9Z)/18:1(9Z)); CL(18:1(9Z)/18:1(9Z)/18:1(11Z)/22:1(13Z)); Coenzyme A; Cytidine monophosphate; Cytidine triphosphate; Dihydroxyacetone phosphate; Glycerol 3-phosphate; Hydrogen Ion; LPA(18:1(9Z)/0:0); NAD; NADH; Oleoyl-CoA; PA(18:1(9Z)/18:1(9Z)); PG(18:1(9Z)/18:1(9Z)); PGP(18:1(9Z)/18:1(9Z)); Phosphate; Pyrophosphate; Water

Summary:
Cardiolipin (CL) is an important component of the inner mitochondrial membrane where it constitutes about 20% of the total lipid composition. It is essential for the optimal function of numerous enzymes that are involved in mitochondrial energy metabolism (Wikipedia). Cardiolipin biosynthesis occurs mainly in the mitochondria, but there also exists an alternative synthesis route for CDP-diacylglycerol that takes place in the endoplasmic reticulum. This second route may supplement this pathway. All membrane-localized enzymes are coloured dark green in the image. First, dihydroxyacetone phosphate (or glycerone phosphate) from glycolysis is used by the cytosolic enzyme glycerol-3-phosphate dehydrogenase [NAD(+)] to synthesize sn-glycerol 3-phosphate. Second, the mitochondrial outer membrane enzyme glycerol-3-phosphate acyltransferase esterifies an acyl-group to the sn-1 position of sn-glycerol 3-phosphate to form 1-acyl-sn-glycerol 3-phosphate (lysophosphatidic acid or LPA). Third, the enzyme 1-acyl-sn-glycerol-3-phosphate acyltransferase converts LPA into phosphatidic acid (PA or 1,2-diacyl-sn-glycerol 3-phosphate) by esterifying an acyl-group to the sn-2 position of the glycerol backbone. PA is then transferred to the inner mitochondrial membrane to continue cardiolipin synthesis. Fourth, magnesium-dependent phosphatidate cytidylyltransferase catalyzes the conversion of PA into CDP-diacylglycerol. Fifth, CDP-diacylglycerol--glycerol-3-phosphate 3-phosphatidyltransferase synthesizes phosphatidylglycerophosphate (PGP). Sixth, phosphatidylglycerophosphatase and protein-tyrosine phosphatase dephosphorylates PGP to form phosphatidylglycerol (PG). Last, cardiolipin synthase catalyzes the synthesis of cardiolipin by transferring a phosphatidyl group from a second CDP-diacylglycerol to PG. It requires a divalent metal cation cofactor.